One subsystem of IGPS (BioSystemsUM/BioISO), a genome-scale metabolic model of Escherichia coli str. K-12 substr. MG1655: 246 reactions and 24 genes (part 1 of 2).

1. acyl-(acyl carrier protein):phosphate acyltransferase (C12:0)
   Dodecanoyl-ACP (n-C12:0ACP) + H+ + Phosphate => acyl carrier protein + Dodecanoly-phosphate (n-C12:0)  (cytoplasm)
   Genes: acpP and plsX

2. acyl-phosphate:glycerol-3-phosphate acyltransferase (C12:0)
   Dodecanoly-phosphate (n-C12:0) + Glycerol 3-phosphate => 1-dodecanoyl-sn-glycerol 3-phosphate + H+ + Phosphate  (cytoplasm)
   Genes: plsY

3. 1-tetradecanoyl-sn-glycerol 3-phosphate O-acyltransferase (n-C12:0), EC 2.3.1.51
   1-dodecanoyl-sn-glycerol 3-phosphate + Dodecanoyl-ACP (n-C12:0ACP) => acyl carrier protein + 1,2-didodecanoyl-sn-glycerol 3-phosphate  (cytoplasm)
   Genes: plsC

4. CDP-diacylglycerol synthetase (n-C12:0), EC 2.7.7.41
   CTP + H+ + 1,2-didodecanoyl-sn-glycerol 3-phosphate => CDP-1,2-didodecanoylglycerol + Diphosphate  (cytoplasm)
   Genes: cdsA

5. CDP-Diacylglycerol pyrophostatase (n-C12:0), EC 3.6.1.26
   CDP-1,2-didodecanoylglycerol + H2O => CMP + 2 H+ + 1,2-didodecanoyl-sn-glycerol 3-phosphate  (cytoplasm)
   Genes: cdh

6. Phosphatidate phosphatase (n-C12:0), EC 3.1.3.4
   H2O + 1,2-didodecanoyl-sn-glycerol 3-phosphate => 1,2-Diacyl-sn-glycerol (didodecanoyl, n-C12:0) + Phosphate  (cytoplasm)
   Genes: pgpB

7. diacylglycerol kinase (n-C12:0), EC 2.7.1.107
   1,2-Diacyl-sn-glycerol (didodecanoyl, n-C12:0) + ATP => ADP + H+ + 1,2-didodecanoyl-sn-glycerol 3-phosphate  (cytoplasm)
   Genes: dgkA

8. Phosphatidylglycerol synthase (n-C12:0), EC 2.7.8.5
   CDP-1,2-didodecanoylglycerol + Glycerol 3-phosphate => CMP + H+ + Phosphatidylglycerophosphate (didodecanoyl, n-C12:0)  (cytoplasm)
   Genes: pgsA

9. phosphatidylglycerol phosphate phosphatase (n-C14:0), EC 3.1.3.27
   H2O + Phosphatidylglycerophosphate (didodecanoyl, n-C12:0) => Phosphatidylglycerol (didodecanoyl, n-C12:0) + Phosphate  (cytoplasm)
   Genes: pgpB or pgpA

10. Lysophospholipase L2 (acyltransferase, 2-acyl-glycerophosphoethanolamine, n-C12:0)
   2-Acyl-sn-glycero-3-phosphoethanolamine (n-C12:0) + Phosphatidylglycerol (didodecanoyl, n-C12:0) => acyl phosphatidylglycerol (n-C12:0) + sn-Glycero-3-phosphoethanolamine  (cytoplasm)
   Genes: pldB

11. Glycerophosphodiester phosphodiesterase (Glycerophosphoethanolamine), EC 3.1.4.46
   sn-Glycero-3-phosphoethanolamine + H2O => Ethanolamine + Glycerol 3-phosphate + H+  (cytoplasm)
   Genes: ugpQ

12. acyl-phosphate:glycerol-3-phosphate acyltransferase (C14:0)
   Glycerol 3-phosphate + Tetradecanoyl-phosphate (n-C14:0) => 1-tetradecanoyl-sn-glycerol 3-phosphate + H+ + Phosphate  (cytoplasm)
   Genes: plsY

13. 1-tetradecanoyl-sn-glycerol 3-phosphate O-acyltransferase (n-C14:0), EC 2.3.1.51
   1-tetradecanoyl-sn-glycerol 3-phosphate + Myristoyl-ACP (n-C14:0ACP) => acyl carrier protein + 1,2-ditetradecanoyl-sn-glycerol 3-phosphate  (cytoplasm)
   Genes: plsC

14. CDP-diacylglycerol synthetase (n-C14:0), EC 2.7.7.41
   CTP + H+ + 1,2-ditetradecanoyl-sn-glycerol 3-phosphate => CDP-1,2-ditetradecanoylglycerol + Diphosphate  (cytoplasm)
   Genes: cdsA

15. CDP-Diacylglycerol pyrophostatase (n-C14:0), EC 3.6.1.26
   CDP-1,2-ditetradecanoylglycerol + H2O => CMP + 2 H+ + 1,2-ditetradecanoyl-sn-glycerol 3-phosphate  (cytoplasm)
   Genes: cdh

16. Phosphatidate phosphatase (n-C14:0), EC 3.1.3.4
   H2O + 1,2-ditetradecanoyl-sn-glycerol 3-phosphate => 1,2-Diacyl-sn-glycerol (ditetradecanoyl, n-C14:0) + Phosphate  (cytoplasm)
   Genes: pgpB

17. diacylglycerol kinase (n-C14:0), EC 2.7.1.107
   1,2-Diacyl-sn-glycerol (ditetradecanoyl, n-C14:0) + ATP => ADP + H+ + 1,2-ditetradecanoyl-sn-glycerol 3-phosphate  (cytoplasm)
   Genes: dgkA

18. Phosphatidylglycerol synthase (n-C14:0), EC 2.7.8.5
   CDP-1,2-ditetradecanoylglycerol + Glycerol 3-phosphate => CMP + H+ + Phosphatidylglycerophosphate (ditetradecanoyl, n-C14:0)  (cytoplasm)
   Genes: pgsA

19. phosphatidylglycerol phosphate phosphatase (n-C14:0), EC 3.1.3.27
   H2O + Phosphatidylglycerophosphate (ditetradecanoyl, n-C14:0) => Phosphatidylglycerol (ditetradecanoyl, n-C14:0) + Phosphate  (cytoplasm)
   Genes: pgpB or pgpA

20. Lysophospholipase L2 (acyltransferase, 2-acyl-glycerophosphoethanolamine, n-C14:0)
   2-Acyl-sn-glycero-3-phosphoethanolamine (n-C14:0) + Phosphatidylglycerol (ditetradecanoyl, n-C14:0) => acyl phosphatidylglycerol (n-C14:0) + sn-Glycero-3-phosphoethanolamine  (cytoplasm)
   Genes: pldB

21. Lysophospholipase L2 (acyltransferase, 2-acyl-glycerophosphoglycerol, n-C14:0)
   2-Acyl-sn-glycero-3-phosphoglycerol (n-C14:0) + Phosphatidylglycerol (ditetradecanoyl, n-C14:0) => acyl phosphatidylglycerol (n-C14:0) + Glycerophosphoglycerol  (cytoplasm)
   Genes: pldB

22. Glycerophosphodiester phosphodiesterase (Glycerophosphoglycerol), EC 3.1.4.46
   Glycerophosphoglycerol + H2O => Glycerol + Glycerol 3-phosphate + H+  (cytoplasm)
   Genes: ugpQ

23. acyl-phosphate:glycerol-3-phosphate acyltransferase (C14:1)
   Glycerol 3-phosphate + Tetradecanoyl-phosphate (n-C14:1) => 1-tetradec-7-enoyl-sn-glycerol 3-phosphate + H+ + Phosphate  (cytoplasm)
   Genes: plsY

24. 1-tetradec-7-enoyl-sn-glycerol 3-phosphate O-acyltransferase (n-C14:1), EC 2.3.1.51
   1-tetradec-7-enoyl-sn-glycerol 3-phosphate + cis-tetradec-7-enoyl-[acyl-carrier protein] (n-C14:1) => acyl carrier protein + 1,2-ditetradec-7-enoyl-sn-glycerol 3-phosphate  (cytoplasm)
   Genes: plsC

25. CDP-diacylglycerol synthetase (n-C14:1), EC 2.7.7.41
   CTP + H+ + 1,2-ditetradec-7-enoyl-sn-glycerol 3-phosphate => CDP-1,2-ditetradec-7-enoylglycerol + Diphosphate  (cytoplasm)
   Genes: cdsA

26. CDP-Diacylglycerol pyrophostatase (n-C14:1), EC 3.6.1.26
   CDP-1,2-ditetradec-7-enoylglycerol + H2O => CMP + 2 H+ + 1,2-ditetradec-7-enoyl-sn-glycerol 3-phosphate  (cytoplasm)
   Genes: cdh

27. Phosphatidate phosphatase (n-C14:1), EC 3.1.3.4
   H2O + 1,2-ditetradec-7-enoyl-sn-glycerol 3-phosphate => 1,2-Diacyl-sn-glycerol (ditetradec-7-enoyl, n-C14:1) + Phosphate  (cytoplasm)
   Genes: pgpB

28. diacylglycerol kinase (n-C14:1), EC 2.7.1.107
   1,2-Diacyl-sn-glycerol (ditetradec-7-enoyl, n-C14:1) + ATP => ADP + H+ + 1,2-ditetradec-7-enoyl-sn-glycerol 3-phosphate  (cytoplasm)
   Genes: dgkA

29. Phosphatidylglycerol synthase (n-C14:1), EC 2.7.8.5
   CDP-1,2-ditetradec-7-enoylglycerol + Glycerol 3-phosphate => CMP + H+ + Phosphatidylglycerophosphate (ditetradec-7-enoyl, n-C14:1)  (cytoplasm)
   Genes: pgsA

30. phosphatidylglycerol phosphate phosphatase (n-C14:1), EC 3.1.3.27
   H2O + Phosphatidylglycerophosphate (ditetradec-7-enoyl, n-C14:1) => Phosphatidylglycerol (ditetradec-7-enoyl, n-C14:1) + Phosphate  (cytoplasm)
   Genes: pgpB or pgpA

31. Lysophospholipase L2 (acyltransferase, 2-acyl-glycerophosphoethanolamine, n-C14:1)
   2-Acyl-sn-glycero-3-phosphoethanolamine (n-C14:1) + Phosphatidylglycerol (ditetradec-7-enoyl, n-C14:1) => acyl phosphatidylglycerol (n-C14:1) + sn-Glycero-3-phosphoethanolamine  (cytoplasm)
   Genes: pldB

32. Lysophospholipase L2 (acyltransferase, 2-acyl-glycerophosphoglycerol, n-C14:1)
   2-Acyl-sn-glycero-3-phosphoglycerol (n-C14:1) + Phosphatidylglycerol (ditetradec-7-enoyl, n-C14:1) => acyl phosphatidylglycerol (n-C14:1) + Glycerophosphoglycerol  (cytoplasm)
   Genes: pldB

33. Phosphatidylserine syntase (n-C14:1), EC 2.7.8.8
   CDP-1,2-ditetradec-7-enoylglycerol + L-Serine => CMP + H+ + phosphatidylserine (ditetradec-7-enoyl, n-C14:1)  (cytoplasm)
   Genes: pssA

34. Phosphatidylserine decarboxylase (n-C14:1), EC 4.1.1.65
   H+ + phosphatidylserine (ditetradec-7-enoyl, n-C14:1) => CO2 + phosphatidylethanolamine (ditetradec-7-enoyl, n-C14:1)  (cytoplasm)
   Genes: psd

35. acyl-phosphate:glycerol-3-phosphate acyltransferase (C16:0)
   Glycerol 3-phosphate + Hexadecanoyl-phosphate (n-C16:0) => 1-hexadecanoyl-sn-glycerol 3-phosphate + H+ + Phosphate  (cytoplasm)
   Genes: plsY

36. 1-hexadecanoyl-sn-glycerol 3-phosphate O-acyltransferase (n-C16:0), EC 2.3.1.51
   1-hexadecanoyl-sn-glycerol 3-phosphate + Palmitoyl-ACP (n-C16:0ACP) => acyl carrier protein + 1,2-dihexadecanoyl-sn-glycerol 3-phosphate  (cytoplasm)
   Genes: plsC

37. CDP-diacylglycerol synthetase (n-C16:0), EC 2.7.7.41
   CTP + H+ + 1,2-dihexadecanoyl-sn-glycerol 3-phosphate => CDP-1,2-dihexadecanoylglycerol + Diphosphate  (cytoplasm)
   Genes: cdsA

38. CDP-Diacylglycerol pyrophostatase (n-C16:0), EC 3.6.1.26
   CDP-1,2-dihexadecanoylglycerol + H2O => CMP + 2 H+ + 1,2-dihexadecanoyl-sn-glycerol 3-phosphate  (cytoplasm)
   Genes: cdh

39. Phosphatidate phosphatase (n-C16:0), EC 3.1.3.4
   H2O + 1,2-dihexadecanoyl-sn-glycerol 3-phosphate => 1,2-Diacyl-sn-glycerol (dihexadecanoyl, n-C16:0) + Phosphate  (cytoplasm)
   Genes: pgpB

40. diacylglycerol kinase (n-C16:0), EC 2.7.1.107
   1,2-Diacyl-sn-glycerol (dihexadecanoyl, n-C16:0) + ATP => ADP + H+ + 1,2-dihexadecanoyl-sn-glycerol 3-phosphate  (cytoplasm)
   Genes: dgkA

41. Phosphatidylglycerol synthase (n-C16:0), EC 2.7.8.5
   CDP-1,2-dihexadecanoylglycerol + Glycerol 3-phosphate => CMP + H+ + Phosphatidylglycerophosphate (dihexadecanoyl, n-C16:0)  (cytoplasm)
   Genes: pgsA

42. phosphatidylglycerol phosphate phosphatase (n-C16:0), EC 3.1.3.27
   H2O + Phosphatidylglycerophosphate (dihexadecanoyl, n-C16:0) => Phosphatidylglycerol (dihexadecanoyl, n-C16:0) + Phosphate  (cytoplasm)
   Genes: pgpA or pgpB

43. Lysophospholipase L2 (acyltransferase, 2-acyl-glycerophosphoethanolamine, n-C16:0)
   2-Acyl-sn-glycero-3-phosphoethanolamine (n-C16:0) + Phosphatidylglycerol (dihexadecanoyl, n-C16:0) => acyl phosphatidylglycerol (n-C16:0) + sn-Glycero-3-phosphoethanolamine  (cytoplasm)
   Genes: pldB

44. Lysophospholipase L2 (acyltransferase, 2-acyl-glycerophosphoglycerol, n-C16:0)
   2-Acyl-sn-glycero-3-phosphoglycerol (n-C16:0) + Phosphatidylglycerol (dihexadecanoyl, n-C16:0) => acyl phosphatidylglycerol (n-C16:0) + Glycerophosphoglycerol  (cytoplasm)
   Genes: pldB

45. Phosphatidylserine syntase (n-C16:0), EC 2.7.8.8
   CDP-1,2-dihexadecanoylglycerol + L-Serine => CMP + H+ + phosphatidylserine (dihexadecanoyl, n-C16:0)  (cytoplasm)
   Genes: pssA

46. Phosphatidylserine decarboxylase (n-C16:0), EC 4.1.1.65
   H+ + phosphatidylserine (dihexadecanoyl, n-C16:0) => CO2 + phosphatidylethanolamine (dihexadecanoyl, n-C16:0)  (cytoplasm)
   Genes: psd

47. acyl-phosphate:glycerol-3-phosphate acyltransferase (C16:1)
   Glycerol 3-phosphate + Hexadecanoyl-phosphate (n-C16:1) => 1-hexadec-9-enoyl-sn-glycerol 3-phosphate + H+ + Phosphate  (cytoplasm)
   Genes: plsY

48. 1-hexadec-7-enoyl-sn-glycerol 3-phosphate O-acyltransferase (n-C16:1), EC 2.3.1.51
   1-hexadec-9-enoyl-sn-glycerol 3-phosphate + cis-hexadec-9-enoyl-[acyl-carrier protein] (n-C16:1) => acyl carrier protein + 1,2-dihexadec-9-enoyl-sn-glycerol 3-phosphate  (cytoplasm)
   Genes: plsC

49. CDP-diacylglycerol synthetase (n-C16:1), EC 2.7.7.41
   CTP + H+ + 1,2-dihexadec-9-enoyl-sn-glycerol 3-phosphate => CDP-1,2-dihexadec-9-enoylglycerol + Diphosphate  (cytoplasm)
   Genes: cdsA

50. CDP-Diacylglycerol pyrophostatase (n-C16:1), EC 3.6.1.26
   CDP-1,2-dihexadec-9-enoylglycerol + H2O => CMP + 2 H+ + 1,2-dihexadec-9-enoyl-sn-glycerol 3-phosphate  (cytoplasm)
   Genes: cdh

51. Phosphatidate phosphatase (n-C16:1), EC 3.1.3.4
   H2O + 1,2-dihexadec-9-enoyl-sn-glycerol 3-phosphate => 1,2-Diacyl-sn-glycerol (dihexadec-9-enoyl, n-C16:1) + Phosphate  (cytoplasm)
   Genes: pgpB

52. diacylglycerol kinase (n-C16:1), EC 2.7.1.107
   1,2-Diacyl-sn-glycerol (dihexadec-9-enoyl, n-C16:1) + ATP => ADP + H+ + 1,2-dihexadec-9-enoyl-sn-glycerol 3-phosphate  (cytoplasm)
   Genes: dgkA

53. Phosphatidylglycerol synthase (n-C16:1), EC 2.7.8.5
   CDP-1,2-dihexadec-9-enoylglycerol + Glycerol 3-phosphate => CMP + H+ + Phosphatidylglycerophosphate (dihexadec-9-enoyl, n-C16:1)  (cytoplasm)
   Genes: pgsA

54. phosphatidylglycerol phosphate phosphatase (n-C16:1), EC 3.1.3.27
   H2O + Phosphatidylglycerophosphate (dihexadec-9-enoyl, n-C16:1) => Phosphatidylglycerol (dihexadec-9-enoyl, n-C16:1) + Phosphate  (cytoplasm)
   Genes: pgpB or pgpA

55. cyclopropane fatty acid synthase (Phosphatidylglycerol, n-C16:0), EC 2.1.1.79
   2 S-Adenosyl-L-methionine + Phosphatidylglycerol (dihexadec-9-enoyl, n-C16:1) => 2 S-Adenosyl-L-homocysteine + cyclopropane phosphatidylglycerol (dihexadec-9,10-cyclo-anoyl, n-C16:0 cyclo) + 2 H+  (cytoplasm)
   Genes: cfa

56. Lysophospholipase L2 (acyltransferase, 2-acyl-glycerophosphoethanolamine, n-C16:1)
   2-Acyl-sn-glycero-3-phosphoethanolamine (n-C16:1) + Phosphatidylglycerol (dihexadec-9-enoyl, n-C16:1) => acyl phosphatidylglycerol (n-C16:1) + sn-Glycero-3-phosphoethanolamine  (cytoplasm)
   Genes: pldB

57. Lysophospholipase L2 (acyltransferase, 2-acyl-glycerophosphoglycerol, n-C16:1)
   2-Acyl-sn-glycero-3-phosphoglycerol (n-C16:1) + Phosphatidylglycerol (dihexadec-9-enoyl, n-C16:1) => acyl phosphatidylglycerol (n-C16:1) + Glycerophosphoglycerol  (cytoplasm)
   Genes: pldB

58. Phosphatidylserine syntase (n-C16:1), EC 2.7.8.8
   CDP-1,2-dihexadec-9-enoylglycerol + L-Serine => CMP + H+ + phosphatidylserine (dihexadec-9-enoyl, n-C16:1)  (cytoplasm)
   Genes: pssA

59. Phosphatidylserine decarboxylase (n-C16:1), EC 4.1.1.65
   H+ + phosphatidylserine (dihexadec-9-enoyl, n-C16:1) => CO2 + phosphatidylethanolamine (dihexadec-9enoyl, n-C16:1)  (cytoplasm)
   Genes: psd

60. cyclopropane fatty acid synthase (Phosphatidylethanolamine, n-C16:0), EC 2.1.1.79
   2 S-Adenosyl-L-methionine + phosphatidylethanolamine (dihexadec-9enoyl, n-C16:1) => 2 S-Adenosyl-L-homocysteine + cyclopropane phosphatidylethanolamine (dihexadec-9,10-cyclo-anoyl, n-C16:0 cyclo) + 2 H+  (cytoplasm)
   Genes: cfa

61. acyl-phosphate:glycerol-3-phosphate acyltransferase (C18:0)
   Glycerol 3-phosphate + Octadecanoyl-phosphate (n-C18:0) => 1-octadecanoyl-sn-glycerol 3-phosphate + H+ + Phosphate  (cytoplasm)
   Genes: plsY

62. 1-octadecanoyl-sn-glycerol 3-phosphate O-acyltransferase (n-C18:0), EC 2.3.1.51
   1-octadecanoyl-sn-glycerol 3-phosphate + Octadecanoyl-ACP (n-C18:0ACP) => acyl carrier protein + 1,2-dioctadecanoyl-sn-glycerol 3-phosphate  (cytoplasm)
   Genes: plsC

63. CDP-diacylglycerol synthetase (n-C18:0), EC 2.7.7.41
   CTP + H+ + 1,2-dioctadecanoyl-sn-glycerol 3-phosphate => CDP-1,2-dioctadecanoylglycerol + Diphosphate  (cytoplasm)
   Genes: cdsA

64. CDP-Diacylglycerol pyrophostatase (n-C18:0), EC 3.6.1.26
   CDP-1,2-dioctadecanoylglycerol + H2O => CMP + 2 H+ + 1,2-dioctadecanoyl-sn-glycerol 3-phosphate  (cytoplasm)
   Genes: cdh

65. Phosphatidate phosphatase (n-C18:0), EC 3.1.3.4
   H2O + 1,2-dioctadecanoyl-sn-glycerol 3-phosphate => 1,2-Diacyl-sn-glycerol (dioctadecanoyl, n-C18:0) + Phosphate  (cytoplasm)
   Genes: pgpB

66. diacylglycerol kinase (n-C18:0), EC 2.7.1.107
   1,2-Diacyl-sn-glycerol (dioctadecanoyl, n-C18:0) + ATP => ADP + H+ + 1,2-dioctadecanoyl-sn-glycerol 3-phosphate  (cytoplasm)
   Genes: dgkA

67. Phosphatidylglycerol synthase (n-C18:0), EC 2.7.8.5
   CDP-1,2-dioctadecanoylglycerol + Glycerol 3-phosphate => CMP + H+ + Phosphatidylglycerophosphate (dioctadecanoyl, n-C18:0)  (cytoplasm)
   Genes: pgsA

68. phosphatidylglycerol phosphate phosphatase (n-C18:0), EC 3.1.3.27
   H2O + Phosphatidylglycerophosphate (dioctadecanoyl, n-C18:0) => Phosphatidylglycerol (dioctadecanoyl, n-C18:0) + Phosphate  (cytoplasm)
   Genes: pgpA or pgpB

69. Lysophospholipase L2 (acyltransferase, 2-acyl-glycerophosphoethanolamine, n-C18:0)
   2-Acyl-sn-glycero-3-phosphoethanolamine (n-C18:0) + Phosphatidylglycerol (dioctadecanoyl, n-C18:0) => acyl phosphatidylglycerol (n-C18:0) + sn-Glycero-3-phosphoethanolamine  (cytoplasm)
   Genes: pldB

70. Lysophospholipase L2 (acyltransferase, 2-acyl-glycerophosphoglycerol, n-C18:0)
   2-Acyl-sn-glycero-3-phosphoglycerol (n-C18:0) + Phosphatidylglycerol (dioctadecanoyl, n-C18:0) => acyl phosphatidylglycerol (n-C18:0) + Glycerophosphoglycerol  (cytoplasm)
   Genes: pldB

71. Phosphatidylserine syntase (n-C18:0), EC 2.7.8.8
   CDP-1,2-dioctadecanoylglycerol + L-Serine => CMP + H+ + phosphatidylserine (dioctadecanoyl, n-C18:0)  (cytoplasm)
   Genes: pssA

72. Phosphatidylserine decarboxylase (n-C18:0), EC 4.1.1.65
   H+ + phosphatidylserine (dioctadecanoyl, n-C18:0) => CO2 + phosphatidylethanolamine (dioctadecanoyl, n-C18:0)  (cytoplasm)
   Genes: psd

73. acyl-phosphate:glycerol-3-phosphate acyltransferase (C18:1)
   Glycerol 3-phosphate + Octadecanoyl-phosphate (n-C18:1) => 1-octadec-11-enoyl-sn-glycerol 3-phosphate + H+ + Phosphate  (cytoplasm)
   Genes: plsY

74. 1-octadec-7-enoyl-sn-glycerol 3-phosphate O-acyltransferase (n-C18:1), EC 2.3.1.51
   1-octadec-11-enoyl-sn-glycerol 3-phosphate + cis-octadec-11-enoyl-[acyl-carrier protein] (n-C18:1) => acyl carrier protein + 1,2-dioctadec-11-enoyl-sn-glycerol 3-phosphate  (cytoplasm)
   Genes: plsC

75. CDP-diacylglycerol synthetase (n-C18:1), EC 2.7.7.41
   CTP + H+ + 1,2-dioctadec-11-enoyl-sn-glycerol 3-phosphate => CDP-1,2-dioctadec-11-enoylglycerol + Diphosphate  (cytoplasm)
   Genes: cdsA

76. CDP-Diacylglycerol pyrophostatase (n-C18:1), EC 3.6.1.26
   CDP-1,2-dioctadec-11-enoylglycerol + H2O => CMP + 2 H+ + 1,2-dioctadec-11-enoyl-sn-glycerol 3-phosphate  (cytoplasm)
   Genes: cdh

77. Phosphatidate phosphatase (n-C18:1), EC 3.1.3.4
   H2O + 1,2-dioctadec-11-enoyl-sn-glycerol 3-phosphate => 1,2-Diacyl-sn-glycerol (dioctadec-11-enoyl, n-C18:1) + Phosphate  (cytoplasm)
   Genes: pgpB

78. diacylglycerol kinase (n-C18:1), EC 2.7.1.107
   1,2-Diacyl-sn-glycerol (dioctadec-11-enoyl, n-C18:1) + ATP => ADP + H+ + 1,2-dioctadec-11-enoyl-sn-glycerol 3-phosphate  (cytoplasm)
   Genes: dgkA

79. Phosphatidylglycerol synthase (n-C18:1), EC 2.7.8.5
   CDP-1,2-dioctadec-11-enoylglycerol + Glycerol 3-phosphate => CMP + H+ + Phosphatidylglycerophosphate (dioctadec-11-enoyl, n-C18:1)  (cytoplasm)
   Genes: pgsA

80. phosphatidylglycerol phosphate phosphatase (n-C18:1), EC 3.1.3.27
   H2O + Phosphatidylglycerophosphate (dioctadec-11-enoyl, n-C18:1) => Phosphatidylglycerol (dioctadec-11-enoyl, n-C18:1) + Phosphate  (cytoplasm)
   Genes: pgpB or pgpA

81. cyclopropane fatty acid synthase (Phosphatidylglycerol, n-C18:0), EC 2.1.1.79
   2 S-Adenosyl-L-methionine + Phosphatidylglycerol (dioctadec-11-enoyl, n-C18:1) => 2 S-Adenosyl-L-homocysteine + cyclopropane phosphatidylglycerol (dioctadec-11,12-cyclo-anoyl, n-C18:0 cyclo) + 2 H+  (cytoplasm)
   Genes: cfa

82. Lysophospholipase L2 (acyltransferase, 2-acyl-glycerophosphoethanolamine, n-C18:1)
   2-Acyl-sn-glycero-3-phosphoethanolamine (n-C18:1) + Phosphatidylglycerol (dioctadec-11-enoyl, n-C18:1) => acyl phosphatidylglycerol (n-C18:1) + sn-Glycero-3-phosphoethanolamine  (cytoplasm)
   Genes: pldB

83. Lysophospholipase L2 (acyltransferase, 2-acyl-glycerophosphoglycerol, n-C18:1)
   2-Acyl-sn-glycero-3-phosphoglycerol (n-C18:1) + Phosphatidylglycerol (dioctadec-11-enoyl, n-C18:1) => acyl phosphatidylglycerol (n-C18:1) + Glycerophosphoglycerol  (cytoplasm)
   Genes: pldB

84. Phosphatidylserine syntase (n-C18:1), EC 2.7.8.8
   CDP-1,2-dioctadec-11-enoylglycerol + L-Serine => CMP + H+ + phosphatidylserine (dioctadec-11-enoyl, n-C18:1)  (cytoplasm)
   Genes: pssA

85. Phosphatidylserine decarboxylase (n-C18:1), EC 4.1.1.65
   H+ + phosphatidylserine (dioctadec-11-enoyl, n-C18:1) => CO2 + phosphatidylethanolamine (dioctadec-11-enoyl, n-C18:1)  (cytoplasm)
   Genes: psd

86. cyclopropane fatty acid synthase (Phosphatidylethanolamine, n-C18:0), EC 2.1.1.79
   2 S-Adenosyl-L-methionine + phosphatidylethanolamine (dioctadec-11-enoyl, n-C18:1) => 2 S-Adenosyl-L-homocysteine + cyclopropane phosphatidylethanolamine (dioctadec-11,12-cyclo-anoyl, n-C18:0 cyclo) + 2 H+  (cytoplasm)
   Genes: cfa

87. glycerol-3-phosphate acyltransferase (C12:0), EC 2.3.1.15
   Dodecanoyl-ACP (n-C12:0ACP) + Glycerol 3-phosphate => 1-dodecanoyl-sn-glycerol 3-phosphate + acyl carrier protein  (cytoplasm)
   Genes: acpP and plsB

88. glycerol-3-phosphate acyltransferase (C14:0), EC 2.3.1.15
   Glycerol 3-phosphate + Myristoyl-ACP (n-C14:0ACP) => 1-tetradecanoyl-sn-glycerol 3-phosphate + acyl carrier protein  (cytoplasm)
   Genes: acpP and plsB

89. glycerol-3-phosphate acyltransferase (C14:1), EC 2.3.1.15
   Glycerol 3-phosphate + cis-tetradec-7-enoyl-[acyl-carrier protein] (n-C14:1) => 1-tetradec-7-enoyl-sn-glycerol 3-phosphate + acyl carrier protein  (cytoplasm)
   Genes: acpP and plsB

90. glycerol-3-phosphate acyltransferase (C16:0), EC 2.3.1.15
   Glycerol 3-phosphate + Palmitoyl-ACP (n-C16:0ACP) => 1-hexadecanoyl-sn-glycerol 3-phosphate + acyl carrier protein  (cytoplasm)
   Genes: acpP and plsB

91. glycerol-3-phosphate acyltransferase (C16:1), EC 2.3.1.15
   Glycerol 3-phosphate + cis-hexadec-9-enoyl-[acyl-carrier protein] (n-C16:1) => 1-hexadec-9-enoyl-sn-glycerol 3-phosphate + acyl carrier protein  (cytoplasm)
   Genes: acpP and plsB

92. glycerol-3-phosphate acyltransferase (C18:0), EC 2.3.1.15
   Glycerol 3-phosphate + Octadecanoyl-ACP (n-C18:0ACP) => 1-octadecanoyl-sn-glycerol 3-phosphate + acyl carrier protein  (cytoplasm)
   Genes: acpP and plsB

93. glycerol-3-phosphate acyltransferase (C18:1), EC 2.3.1.15
   Glycerol 3-phosphate + cis-octadec-11-enoyl-[acyl-carrier protein] (n-C18:1) => 1-octadec-11-enoyl-sn-glycerol 3-phosphate + acyl carrier protein  (cytoplasm)
   Genes: acpP and plsB

94. Phosphatidylserine syntase (n-C14:0), EC 2.7.8.8
   CDP-1,2-ditetradecanoylglycerol + L-Serine => CMP + H+ + phosphatidylserine (ditetradecanoyl, n-C14:0)  (cytoplasm)
   Genes: pssA

95. Phosphatidylserine decarboxylase (n-C14:0), EC 4.1.1.65
   H+ + phosphatidylserine (ditetradecanoyl, n-C14:0) => CO2 + phosphatidylethanolamine (ditetradecanoyl, n-C14:0)  (cytoplasm)
   Genes: psd

96. Lysophospholipase L2 (acyltransferase, 2-acyl-glycerophosphoglycerol, n-C12:0)
   2-Acyl-sn-glycero-3-phosphoglycerol (n-C12:0) + Phosphatidylglycerol (didodecanoyl, n-C12:0) => acyl phosphatidylglycerol (n-C12:0) + Glycerophosphoglycerol  (cytoplasm)
   Genes: pldB

97. Phosphatidylserine syntase (n-C12:0), EC 2.7.8.8
   CDP-1,2-didodecanoylglycerol + L-Serine => CMP + H+ + phosphatidylserine (didodecanoyl, n-C12:0)  (cytoplasm)
   Genes: pssA

98. Phosphatidylserine decarboxylase (n-C12:0), EC 4.1.1.65
   H+ + phosphatidylserine (didodecanoyl, n-C12:0) => CO2 + phosphatidylethanolamine (didodecanoyl, n-C12:0)  (cytoplasm)
   Genes: psd

99. acylphosphatase (C12:0), EC 3.6.1.7
   Dodecanoly-phosphate (n-C12:0) + H2O => Dodecanoate (n-C12:0) + 2 H+ + Phosphate  (cytoplasm)
   Genes: yccX

100. 2-acyl-glycerophospho-ethanolamine acyltransferase (n-C12:0), EC 2.3.1.40
   2-Acyl-sn-glycero-3-phosphoethanolamine (n-C12:0) + ATP + Dodecanoate (n-C12:0) => AMP + phosphatidylethanolamine (didodecanoyl, n-C12:0) + Diphosphate  (cytoplasm)
   Genes: aas

101. 2-acyl-glycerophospho-glycerol acyltransferase (n-C12:0), EC 2.3.1.40
   2-Acyl-sn-glycero-3-phosphoglycerol (n-C12:0) + ATP + Dodecanoate (n-C12:0) => AMP + Phosphatidylglycerol (didodecanoyl, n-C12:0) + Diphosphate  (cytoplasm)
   Genes: aas

102. acyl-(acyl carrier protein):phosphate acyltransferase (C14:0)
   H+ + Myristoyl-ACP (n-C14:0ACP) + Phosphate => acyl carrier protein + Tetradecanoyl-phosphate (n-C14:0)  (cytoplasm)
   Genes: acpP and plsX

103. acylphosphatase (C14:0), EC 3.6.1.7
   H2O + Tetradecanoyl-phosphate (n-C14:0) => 2 H+ + Phosphate + tetradecanoate (n-C14:0)  (cytoplasm)
   Genes: yccX

104. 2-acyl-glycerophospho-ethanolamine acyltransferase (n-C14:0), EC 2.3.1.40
   2-Acyl-sn-glycero-3-phosphoethanolamine (n-C14:0) + ATP + tetradecanoate (n-C14:0) => AMP + phosphatidylethanolamine (ditetradecanoyl, n-C14:0) + Diphosphate  (cytoplasm)
   Genes: aas

105. 2-acyl-glycerophospho-glycerol acyltransferase (n-C14:0), EC 2.3.1.40
   2-Acyl-sn-glycero-3-phosphoglycerol (n-C14:0) + ATP + tetradecanoate (n-C14:0) => AMP + Phosphatidylglycerol (ditetradecanoyl, n-C14:0) + Diphosphate  (cytoplasm)
   Genes: aas

106. acyl-(acyl carrier protein):phosphate acyltransferase (C14:1)
   H+ + Phosphate + cis-tetradec-7-enoyl-[acyl-carrier protein] (n-C14:1) => acyl carrier protein + Tetradecanoyl-phosphate (n-C14:1)  (cytoplasm)
   Genes: acpP and plsX

107. acylphosphatase (C14:1), EC 3.6.1.7
   H2O + Tetradecanoyl-phosphate (n-C14:1) => 2 H+ + Phosphate + tetradecenoate (n-C14:1)  (cytoplasm)
   Genes: yccX

108. 2-acyl-glycerophospho-ethanolamine acyltransferase (n-C14:1), EC 2.3.1.40
   2-Acyl-sn-glycero-3-phosphoethanolamine (n-C14:1) + ATP + tetradecenoate (n-C14:1) => AMP + phosphatidylethanolamine (ditetradec-7-enoyl, n-C14:1) + Diphosphate  (cytoplasm)
   Genes: aas

109. 2-acyl-glycerophospho-glycerol acyltransferase (n-C14:1), EC 2.3.1.40
   2-Acyl-sn-glycero-3-phosphoglycerol (n-C14:1) + ATP + tetradecenoate (n-C14:1) => AMP + Phosphatidylglycerol (ditetradec-7-enoyl, n-C14:1) + Diphosphate  (cytoplasm)
   Genes: aas

110. acyl-(acyl carrier protein):phosphate acyltransferase (C16:0)
   H+ + Palmitoyl-ACP (n-C16:0ACP) + Phosphate => acyl carrier protein + Hexadecanoyl-phosphate (n-C16:0)  (cytoplasm)
   Genes: acpP and plsX

111. acylphosphatase (C16:0), EC 3.6.1.7
   H2O + Hexadecanoyl-phosphate (n-C16:0) => 2 H+ + Hexadecanoate (n-C16:0) + Phosphate  (cytoplasm)
   Genes: yccX

112. 2-acyl-glycerophospho-ethanolamine acyltransferase (n-C16:0), EC 2.3.1.40
   2-Acyl-sn-glycero-3-phosphoethanolamine (n-C16:0) + ATP + Hexadecanoate (n-C16:0) => AMP + phosphatidylethanolamine (dihexadecanoyl, n-C16:0) + Diphosphate  (cytoplasm)
   Genes: aas

113. 2-acyl-glycerophospho-glycerol acyltransferase (n-C16:0), EC 2.3.1.40
   2-Acyl-sn-glycero-3-phosphoglycerol (n-C16:0) + ATP + Hexadecanoate (n-C16:0) => AMP + Phosphatidylglycerol (dihexadecanoyl, n-C16:0) + Diphosphate  (cytoplasm)
   Genes: aas

114. acyl-(acyl carrier protein):phosphate acyltransferase (C16:1)
   H+ + cis-hexadec-9-enoyl-[acyl-carrier protein] (n-C16:1) + Phosphate => acyl carrier protein + Hexadecanoyl-phosphate (n-C16:1)  (cytoplasm)
   Genes: acpP and plsX

115. acylphosphatase (C16:1), EC 3.6.1.7
   H2O + Hexadecanoyl-phosphate (n-C16:1) => 2 H+ + Hexadecenoate (n-C16:1) + Phosphate  (cytoplasm)
   Genes: yccX

116. 2-acyl-glycerophospho-ethanolamine acyltransferase (n-C16:1), EC 2.3.1.40
   2-Acyl-sn-glycero-3-phosphoethanolamine (n-C16:1) + ATP + Hexadecenoate (n-C16:1) => AMP + phosphatidylethanolamine (dihexadec-9enoyl, n-C16:1) + Diphosphate  (cytoplasm)
   Genes: aas

117. 2-acyl-glycerophospho-glycerol acyltransferase (n-C16:1), EC 2.3.1.40
   2-Acyl-sn-glycero-3-phosphoglycerol (n-C16:1) + ATP + Hexadecenoate (n-C16:1) => AMP + Phosphatidylglycerol (dihexadec-9-enoyl, n-C16:1) + Diphosphate  (cytoplasm)
   Genes: aas

118. acyl-(acyl carrier protein):phosphate acyltransferase (C18:0)
   H+ + Octadecanoyl-ACP (n-C18:0ACP) + Phosphate => acyl carrier protein + Octadecanoyl-phosphate (n-C18:0)  (cytoplasm)
   Genes: acpP and plsX

119. acylphosphatase (C18:0), EC 3.6.1.7
   H2O + Octadecanoyl-phosphate (n-C18:0) => 2 H+ + octadecanoate (n-C18:0) + Phosphate  (cytoplasm)
   Genes: yccX

120. 2-acyl-glycerophospho-ethanolamine acyltransferase (n-C18:0), EC 2.3.1.40
   2-Acyl-sn-glycero-3-phosphoethanolamine (n-C18:0) + ATP + octadecanoate (n-C18:0) => AMP + phosphatidylethanolamine (dioctadecanoyl, n-C18:0) + Diphosphate  (cytoplasm)
   Genes: aas

121. 2-acyl-glycerophospho-glycerol acyltransferase (n-C18:0), EC 2.3.1.40
   2-Acyl-sn-glycero-3-phosphoglycerol (n-C18:0) + ATP + octadecanoate (n-C18:0) => AMP + Phosphatidylglycerol (dioctadecanoyl, n-C18:0) + Diphosphate  (cytoplasm)
   Genes: aas

122. acyl-(acyl carrier protein):phosphate acyltransferase (C18:1)
   H+ + cis-octadec-11-enoyl-[acyl-carrier protein] (n-C18:1) + Phosphate => acyl carrier protein + Octadecanoyl-phosphate (n-C18:1)  (cytoplasm)
   Genes: acpP and plsX

123. acylphosphatase (C18:1), EC 3.6.1.7
   H2O + Octadecanoyl-phosphate (n-C18:1) => 2 H+ + octadecenoate (n-C18:1) + Phosphate  (cytoplasm)
   Genes: yccX

124. 2-acyl-glycerophospho-ethanolamine acyltransferase (n-C18:1), EC 2.3.1.40
   2-Acyl-sn-glycero-3-phosphoethanolamine (n-C18:1) + ATP + octadecenoate (n-C18:1) => AMP + phosphatidylethanolamine (dioctadec-11-enoyl, n-C18:1) + Diphosphate  (cytoplasm)
   Genes: aas

Subsystem: Glycerophospholipid Metabolism